iCN718 strain model 470.3362: ALA transport
Organism: Acinetobacter baumannii strain 470.3362
3 reactions and 1 gene.

reaction | equation | compartment | EC | gene rule | PMID
ALAabc: L-alanine transport via ABC system | L-Alanine [extracellular space] + ATP C10H12N5O13P3 [cytosol] + H2O [cytosol] -> ADP C10H12N5O10P2 [cytosol] + L-Alanine [cytosol] + H+ [cytosol] + Phosphate [cytosol] | several | - | - | -
ALAt2r: L alanine reversible transport via proton symport | L-Alanine [extracellular space] + H+ [extracellular space] -> L-Alanine [cytosol] + H+ [cytosol] | several | - | - | -
ALAt4: Alanine-Sodium symporter | L-Alanine [extracellular space] + Sodium [extracellular space] -> L-Alanine [cytosol] + Sodium [cytosol] | several | - | ABAYE0689 | -